One subsystem of 1897036.0 (lanl/friendlyNets), a genome-scale metabolic model of Firmicutes bacterium CAG:65_45_313: 12 reactions and 10 genes.
The model file names no subsystems; reactions are grouped by the subsystem or pathway that their identifiers have in BiGG, VMH, KEGG or MetaCyc, so a group may be only a fragment of its pathway.

1. ATP:D-tagatose-6-phosphate 1-phosphotransferase, EC 2.7.1.11, 2.7.1.144, 2.7.1.56
   D-Tagatose 6-phosphate + ATP -> D-Tagatose 1,6-biphosphate + ADP + H+  (cytosol)
   Genes: OLA52057.1 or OLA55068.1

2. UDPglucose 4-epimerase, EC 5.1.3.2
   UDP-glucose <-> UDP-galactose  (cytosol)
   Genes: OLA53221.1

3. UDP-D-galactopyranose furanomutase, EC 5.4.99.9
   UDP-galactose <-> UDP-D-galacto-1,4-furanose  (cytosol)
   Genes: OLA51311.1

4. UDPglucose:alpha-D-galactose-1-phosphate uridylyltransferase, EC 2.7.7.12
   UDP-glucose + D-Galactose 1-phosphate <-> UDP-galactose + Glucose-1-phosphate  (cytosol)
   Genes: OLA56282.1

5. N-Acetyl-D-galactosamine 6-phosphate amidohydrolase, EC 3.5.1.25
   N-Acetyl-D-galactosamine 6-phosphate + H2O <-> D-Galactosamine 6-phosphate + Acetate  (cytosol)
   Genes: OLA54242.1

6. a-galactosidase (stachyose), EC 3.2.1.22
   Stachyose + H2O -> Galactose + Melitose  (cytosol)
   Genes: OLA54144.1 or OLA54905.1

7. melibiose galactohydrolase, EC 3.2.1.22
   H2O + Melibiose <-> D-Glucose + Galactose  (cytosol)
   Genes: OLA54144.1 or OLA54905.1

8. ATP:D-galactose 1-phosphotransferase, EC 2.7.1.6
   ATP + Galactose -> ADP + H+ + D-Galactose 1-phosphate  (cytosol)
   Genes: OLA56300.1

9. UTP:alpha-D-galactose-1-phosphate uridylyltransferase, EC 2.7.7.10
   D-Galactose 1-phosphate + UTP -> PPi + UDP-galactose  (cytosol)
   Genes: OLA56282.1

10. Raffinose galactohydrolase, EC 3.2.1.22
   Melitose + H2O -> Sucrose + Galactose  (cytosol)
   Genes: OLA54144.1 or OLA54905.1

11. Raffinose fructohydrolase, EC 3.2.1.26
   H2O + Melitose -> D-Fructose + Melibiose  (cytosol)
   Genes: OLA53234.1

12. rxn03838, EC 3.2.1.22
   Manninotriose + H2O -> Galactose + Melibiose  (cytosol)
   Genes: OLA54144.1 or OLA54905.1

Genes: OLA52057.1, OLA55068.1, OLA53221.1, OLA51311.1, OLA54144.1, OLA54905.1, OLA56282.1, OLA54242.1, OLA53234.1, OLA56300.1

Subsystem: Galactose metabolism